Glutathione metabolism - Granulibacter bethesdensis CGDNIH2
KEGG pathway gbh00480
Organism: Granulibacter bethesdensis CGDNIH2 (Prokaryotes > Bacteria > Alphaproteobacteria > Granulibacter)
The steps and any description are KEGG's general ones. This genome's genes are matched to them by orthology.
Only part of this genome's gene assignments is listed here.
Class: Metabolism > Metabolism of other amino acids

Glutathione biosynthesis, glutamate => glutathione (module M00118, complete in this genome):
Step 1: L-Glutamate => gamma-L-Glutamyl-L-cysteine. ATP + L-Glutamate + L-Cysteine <=> ADP + Orthophosphate + gamma-L-Glutamyl-L-cysteine (R00894, EC 6.3.2.2). Catalysed by glutamate---cysteine ligase: GbCGDNIH2_2187.
Step 2: gamma-L-Glutamyl-L-cysteine => Glutathione. ATP + gamma-L-Glutamyl-L-cysteine + Glycine <=> ADP + Orthophosphate + Glutathione (R00497, EC 6.3.2.3). Catalysed by glutathione synthase: GbCGDNIH2_0112.

Further reactions:
* NADPH + Glutathione disulfide => NADP+ + Glutathione. 2 Glutathione + NADP+ <=> Glutathione disulfide + NADPH + H+ (R00115, EC 1.8.1.7). Catalysed by glutathione reductase (NADPH): GbCGDNIH2_1427.
* Glutathione => Glutathione disulfide. Hydrogen peroxide + 2 Glutathione <=> Glutathione disulfide + 2 H2O (R00274, EC 1.11.1.9). Catalysed by glutathione peroxidase: GbCGDNIH2_1033.
* Glutathione => Cys-Gly + L-Glutamate. Glutathione + H2O <=> Cys-Gly + L-Glutamate (R00494, EC 3.4.19.13). Catalysed by gamma-glutamyltranspeptidase / glutathione hydrolase: GbCGDNIH2_0379, GbCGDNIH2_0974, GbCGDNIH2_1117.
* Cys-Gly => Glycine + L-Cysteine. Cys-Gly + H2O <=> L-Cysteine + Glycine (R00899, EC 3.4.11.1, 3.4.11.2). Catalysed by leucyl aminopeptidase: GbCGDNIH2_0317, GbCGDNIH2_2202; aminopeptidase N: GbCGDNIH2_0675.
* Glutathione + L-Amino acid => (5-L-Glutamyl)-L-amino acid + Cys-Gly. Glutathione + L-Amino acid <=> Cys-Gly + (5-L-Glutamyl)-L-amino acid (R01262, EC 2.3.2.2). Catalysed by gamma-glutamyltranspeptidase / glutathione hydrolase: GbCGDNIH2_0379, GbCGDNIH2_0974, GbCGDNIH2_1117.
* RX + Glutathione => R-S-Glutathione. RX + Glutathione <=> Halide + R-S-Glutathione (R03522, EC 2.5.1.18). Catalysed by glutathione S-transferase: GbCGDNIH2_0168, GbCGDNIH2_0705, GbCGDNIH2_1353.
* R-S-Glutathione => R-S-Cysteinylglycine + L-Glutamate. R-S-Glutathione + H2O <=> R-S-Cysteinylglycine + L-Glutamate (R03916, EC 2.3.2.2). Catalysed by gamma-glutamyltranspeptidase / glutathione hydrolase: GbCGDNIH2_0379, GbCGDNIH2_0974, GbCGDNIH2_1117.
* R-S-Cysteinylglycine => S-Substituted L-cysteine + Glycine. R-S-Cysteinylglycine + H2O <=> S-Substituted L-cysteine + Glycine (R04951, EC 3.4.11.1, 3.4.11.2). Catalysed by leucyl aminopeptidase: GbCGDNIH2_0317, GbCGDNIH2_2202; aminopeptidase N: GbCGDNIH2_0675.
* Glutathione => Glutathione disulfide. 2 Glutathione + ROOH <=> Glutathione disulfide + H2O + ROH (R12578, EC 1.11.1.27). Catalysed by glutaredoxin/glutathione-dependent peroxiredoxin: GbCGDNIH2_1878.
* NADP+ => NADPH. Isocitrate + NADP+ <=> 2-Oxoglutarate + CO2 + NADPH + H+ (R00267, EC 1.1.1.42). Catalysed by isocitrate dehydrogenase: GbCGDNIH2_1366.
* NADP+ => NADPH. 6-Phospho-D-gluconate + NADP+ <=> D-Ribulose 5-phosphate + CO2 + NADPH + H+ (R01528, EC 1.1.1.44). Catalysed by 6-phosphogluconate dehydrogenase: GbCGDNIH2_0854.
* NADP+ => NADPH. beta-D-Glucose 6-phosphate + NADP+ <=> D-Glucono-1,5-lactone 6-phosphate + NADPH + H+ (R02736, EC 1.1.1.363, 1.1.1.49). Catalysed by glucose-6-phosphate 1-dehydrogenase: GbCGDNIH2_0798, GbCGDNIH2_0853.
* L-Ornithine => Putrescine. L-Ornithine <=> Putrescine + CO2 (R00670, EC 4.1.1.17). Catalysed by ornithine decarboxylase: GbCGDNIH2_0522.
* Putrescine => Spermidine. S-Adenosylmethioninamine + Putrescine <=> 5'-Methylthioadenosine + Spermidine (R01920, EC 2.5.1.16). Catalysed by spermidine synthase: GbCGDNIH2_1386.
* Cadaverine => Aminopropylcadaverine. S-Adenosylmethioninamine + Cadaverine <=> 5'-Methylthioadenosine + Aminopropylcadaverine (R08359, EC 2.5.1.16). Catalysed by spermidine synthase: GbCGDNIH2_1386.

Modules complete in this genome:
* Glutathione biosynthesis, glutamate => glutathione (M00118)
